KBase model GCF_000219535.2: Phenylalanine, tyrosine and tryptophan biosynthesis
Organism: Brevibacillus laterosporus LMG 15441
19 reactions and 18 genes.
The model file names no subsystems; reactions are grouped by the subsystem or pathway that their identifiers have in BiGG, VMH, KEGG or MetaCyc, so a group may be only a fragment of its pathway.

reaction | equation | compartment | EC | gene rule | PMID
ATP:shikimate 3-phosphotransferase | ATP + Shikimate <=> ADP + H+ + 3-phosphoshikimate | cytosol | 2.7.1.71 | BRLA_RS07795 | -
Phosphoenolpyruvate:3-phosphoshikimate 5-O-(1-carboxyvinyl)-transferase | Phosphoenolpyruvate + 3-phosphoshikimate <=> Phosphate + 5-O--1-Carboxyvinyl-3-phosphoshikimate | cytosol | 2.5.1.19 | BRLA_RS09420 | -
5-O-(1-Carboxyvinyl)-3-phosphoshikimate phosphate-lyase (chorismate-forming) | 5-O--1-Carboxyvinyl-3-phosphoshikimate => Phosphate + Chorismate | cytosol | 4.2.3.5 | BRLA_RS09365 | -
Chorismate pyruvate-lyase (amino-accepting) | L-Glutamine + Chorismate => Pyruvate + L-Glutamate + H+ + Anthranilate | cytosol | 4.1.3.27 | BRLA_RS09380 and BRLA_RS00640 | -
N-(5-Phospho-D-ribosyl)anthranilate:pyrophosphate phosphoribosyl-transferase | Anthranilate + PRPP => PPi + H+ + N-5-phosphoribosyl-anthranilate | cytosol | 2.4.2.18 | BRLA_RS09385 | -
N-(5-Phospho-beta-D-ribosyl)anthranilate ketol-isomerase | N-5-phosphoribosyl-anthranilate <=> 1-(2-carboxyphenylamino)-1-deoxyribulose 5-phosphate | cytosol | 5.3.1.24 | BRLA_RS09395 | -
1-(2-Carboxyphenylamino)-1-deoxy-D-ribulose-5-phosphate carboxy-lyase(cyclizing) | H+ + 1-(2-carboxyphenylamino)-1-deoxyribulose 5-phosphate => H2O + CO2 + Indoleglycerol phosphate | cytosol | 4.1.1.48 | BRLA_RS09390 | -
(1S,2R)-1-C-(indol-3-yl)glycerol 3-phosphate D-glyceraldehyde-3-phosphate-lyase | Indoleglycerol phosphate <=> Glyceraldehyde3-phosphate + indol | cytosol | 4.1.2.8, 4.2.1.20 | BRLA_RS09405 and BRLA_RS09400 | -
L-serine hydro-lyase (adding indole; L-tryptophan-forming) | L-Serine + indol => H2O + L-Tryptophan | cytosol | 4.2.1.122, 4.2.1.20 | BRLA_RS09405 and BRLA_RS09400 | -
Chorismate pyruvatemutase | Chorismate => Prephenate | cytosol | 5.4.99.5 | BRLA_RS09375 | -
Prephenate:NAD+ oxidoreductase(decarboxylating) | NAD + Prephenate => NADH + CO2 + p-hydroxyphenylpyruvate | cytosol | 1.3.1.12 | BRLA_RS09415 | -
Prephenate:NADP+ oxidoreductase(decarboxylating) | NADP + Prephenate => NADPH + CO2 + p-hydroxyphenylpyruvate | cytosol | 1.3.1.13 | BRLA_RS09415 | -
prephenate hydro-lyase (decarboxylating; phenylpyruvate-forming) | H+ + Prephenate => H2O + CO2 + Phenylpyruvate | cytosol | 4.2.1.51, 4.2.1.91 | BRLA_RS06215 | -
L-arogenate:2-oxoglutarate aminotransferase | Oxaloacetate + Pretyrosine <=> L-Aspartate + Prephenate | cytosol | 2.6.1.57, 2.6.1.78 | BRLA_RS09410 | -
chorismate pyruvate-lyase (amino-accepting; anthranilate-forming) | NH3 + Chorismate => H2O + Pyruvate + H+ + Anthranilate | cytosol | 4.1.3.27 | BRLA_RS09380 and BRLA_RS00640 | -
Shikimate:NADP+ 3-oxidoreductase | NADP + Shikimate <=> NADPH + H+ + 3-Dehydroshikimate | cytosol | 1.1.1.25, 1.1.1.282 | BRLA_RS06625 | -
Phosphoenolpyruvate:D-erythrose-4-phosphate C-(1-carboxyvinyl)transferase (phosphate hydrolysing, 2-carboxy-2-oxoethyl-forming) | H2O + Phosphoenolpyruvate + D-Erythrose4-phosphate => Phosphate + DAHP | cytosol | 2.5.1.54, 4.1.2.15 | BRLA_RS18880 | -
2-Dehydro-3-deoxy-D-arabino-heptonate 7-phosphate phosphate-lyase (cyclyzing) | DAHP => Phosphate + 5-Dehydroquinate | cytosol | 4.2.3.4 | BRLA_RS09370 | -
3-Dehydroquinate hydro-lyase | 5-Dehydroquinate => H2O + 3-Dehydroshikimate | cytosol | 4.2.1.10 | BRLA_RS08105 | -

Genes: BRLA_RS09405, BRLA_RS09400, BRLA_RS07795, BRLA_RS09415, BRLA_RS09370, BRLA_RS09380, BRLA_RS00640, BRLA_RS09375, BRLA_RS06625, BRLA_RS06215, BRLA_RS09365, BRLA_RS09410, BRLA_RS09395, BRLA_RS09385, BRLA_RS09420, BRLA_RS08105, BRLA_RS18880, BRLA_RS09390